One subsystem of AGORA2 Enterococcus faecalis TX0630, a genome-scale metabolic model of Enterococcus faecalis TX0630, version 2.01: 5 reactions and 10 genes.

- H2O + O-Acylcarnitine <=> R total + L-Carnitine + H+ in the cytosol. O-Acylcarnitine acylhydrolase, encoded by HMPREF9511_RS18630 or WP_002355326.1.
- Acetyl-CoA + ATP + Bicarbonate => ADP + H+ + Malonyl-CoA + phosphate in the cytosol. Acetyl Coenzyme A Carboxylase (EC 6.4.1.2), encoded by HMPREF9511_RS08770.
- acyl carrier protein + Malonyl-CoA <=> CoA + Malonyl-[acyl-carrier protein] in the cytosol. Malonyl Coenzyme A-Acp Transacylase (EC 2.3.1.85), encoded by WP_002380852.1 or HMPREF9511_RS18430.
- acyl carrier protein + Acetyl-CoA <=> Acetyl-ACP + CoA in the cytosol. Acetyl Coenzyme A Acp Transacylase (EC 2.3.1.38), encoded by (HMPREF9511_RS18420 or HMPREF9511_RS05885) and HMPREF9511_RS18445.
- O2 + Palmitoyl-CoA (n-C16:0CoA) + All-trans-Retinol => Retinyl Palmitate + CoA + H2O in the cytosol. Palmitoyl-CoA:retinol O-acyltransferase, encoded by WP_002355836.1 or HMPREF9511_RS16135.

Subsystem: Fatty acid oxidation